Path2Models BMID000000142342: genome-scale metabolic model of Lactobacillus helveticus (strain H10)
Generated automatically from KEGG and MetaCyc with the SuBliMinaL Toolbox for the Path2Models project (PMID 24180668). The file also holds 575 placeholder transport steps without genes, one for each metabolite, which are not listed.

The model has 487 reactions, 1093 metabolites and 310 genes. Metabolites by compartment: intracellular 531, extracellular 529, biomass 33.
The model assigns no subsystems; reactions are grouped by the KEGG pathway of their KEGG reaction, so a group may be only a fragment of its pathway. Arrows are two-way because the pipeline did not curate directions.

Subsystems (reactions, genes):
- Purine metabolism: 66, 55
- Fatty acid biosynthesis: 42, 12
- Pyrimidine metabolism: 38, 43
- Glycolysis / Gluconeogenesis: 29, 31
- Amino sugar and nucleotide sugar metabolism: 27, 26
- Aminoacyl-tRNA biosynthesis: 24, 25
- One carbon pool by folate: 23, 12
- Galactose metabolism: 22, 13
- Pyruvate metabolism: 21, 22
- Cysteine and methionine metabolism: 20, 18
- Pentose phosphate pathway: 17, 14
- Alanine, aspartate and glutamate metabolism: 17, 19
- Starch and sucrose metabolism: 16, 17
- Lysine biosynthesis: 14, 14
- Methane metabolism: 13, 22
- Glycine, serine and threonine metabolism: 13, 19
- Carbon fixation pathways in prokaryotes: 13, 23
- Terpenoid backbone biosynthesis: 13, 10
- Peptidoglycan biosynthesis: 13, 10
- Fructose and mannose metabolism: 12, 12
- Glycerophospholipid metabolism: 12, 10
- Carbon fixation in photosynthetic organisms: 11, 9
- Pantothenate and CoA biosynthesis: 11, 6
- Nicotinate and nicotinamide metabolism: 10, 8
- Biotin metabolism: 10, 7
- Folate biosynthesis: 9, 2
- Valine, leucine and isoleucine degradation: 8, 3
- Glycerolipid metabolism: 8, 9
- Thiamine metabolism: 8, 7
- Citrate cycle (TCA cycle): 7, 8
- Reactions with no subsystem: 7, 12
- Glyoxylate and dicarboxylate metabolism: 7, 8
- Valine, leucine and isoleucine biosynthesis: 7, 1
- Selenocompound metabolism: 7, 7
- Vitamin B6 metabolism: 7, 2
- Glutathione metabolism: 6, 6
- Butanoate metabolism: 6, 6
- Biosynthesis of unsaturated fatty acids: 5, 6
- Propanoate metabolism: 5, 11
- Benzoate degradation: 4, 4
- Arginine and proline metabolism: 4, 5
- D-Glutamine and D-glutamate metabolism: 4, 4
- Fatty acid degradation: 3, 2
- Cyanoamino acid metabolism: 3, 4
- Tyrosine metabolism: 3, 2
- Nitrogen metabolism: 3, 2
- Glucosinolate biosynthesis: 3, 1
- D-Alanine metabolism: 3, 4
- Riboflavin metabolism: 3, 1
- Pentose and glucuronate interconversions: 2, 3
- Synthesis and degradation of ketone bodies: 2, 2
- Sulfur metabolism: 2, 2
- Dioxin degradation: 2, 2
- Xylene degradation: 2, 2
- Taurine and hypotaurine metabolism: 2, 3
- Chloroalkane and chloroalkene degradation: 2, 1
- Naphthalene degradation: 2, 1
- Primary bile acid biosynthesis: 2, 1
- Ubiquinone and other terpenoid-quinone biosynthesis: 2, 2
- Inositol phosphate metabolism: 1, 1
- Fatty acid elongation: 1, 1
- Lysine degradation: 1, 1
- Tryptophan metabolism: 1, 1
- Phenylalanine metabolism: 1, 1
- Tetracycline biosynthesis: 1, 4
- Aflatoxin biosynthesis: 1, 4
- Porphyrin and chlorophyll metabolism: 1, 1
- Zeatin biosynthesis: 1, 1
- Phosphonate and phosphinate metabolism: 1, 1
- Streptomycin biosynthesis: 1, 1
- Aminobenzoate degradation: 1, 1

Biomass reaction BIOMASS_REACTION: glycine + L-tyrosine zwitterion + L-aspartate(1-) + L-lysinium(1+) + L-threonine zwitterion + L-isoleucine zwitterion + L-leucine zwitterion + L-valine zwitterion + L-argininium(1+) + L-asparagine zwitterion + glutamate(1-) + L-glutamine zwitterion + L-proline + L-histidine zwitterion + L-alanine zwitterion + L-serine + L-cysteine zwitterion + L-methionine zwitterion + L-phenylalanine + L-tryptophan zwitterion + AMP + GMP(3-) + CMP + UMP(2-) + dAMP + dGMP(2-) + dCMP(2-) + dTMP + glycogen + ATP => ADP + phosphate + biomass